Path2Models BMID000000141374: Pentose phosphate pathway
Organism: Bacillus weihenstephanensis (strain KBAB4)
30 reactions and 51 genes.
The model assigns no subsystems; reactions are grouped by the KEGG pathway of their KEGG reaction, so a group may be only a fragment of its pathway. Arrows are two-way because the pipeline did not curate directions.

1. D-fructose-1,6-bisphosphate D-glyceraldehyde-3-phosphate-lyase (glycerone-phosphate-forming), EC 4.1.2.13
   D-fructofuranose 1,6-bisphosphate(4-) ⇌ D-glyceraldehyde 3-phosphate + glycerone phosphate  (intracellular)
   Genes: BcerKBAB4_5133 or MetaCyc_GHRU_2891_MONOMER or MetaCyc_GHRU_5277_MONOMER
   KEGG R01068, R01070

2. D-glyceraldehyde 3-phosphate:NADP+ oxidoreductase, EC 1.2.1.9
   H2O + NADP(+) + D-glyceraldehyde 3-phosphate ⇌ 2 H(+) + 3-phospho-D-glycerate + NADPH  (intracellular)
   Genes: BcerKBAB4_0756
   KEGG R01058

3. 2-deoxy-D-ribose-5-phosphate acetaldehyde-lyase (D-glyceraldehyde-3-phosphate-forming), EC 4.1.2.4
   D-glyceraldehyde 3-phosphate + acetaldehyde ⇌ 2-deoxy-D-ribofuranose 5-phosphate(2-)  (intracellular)
   Genes: BcerKBAB4_1752 or MetaCyc_GHRU_1868_MONOMER
   KEGG R01066

4. R02750, EC 2.7.1.15
   H(+) + 2-deoxy-D-ribofuranose 5-phosphate(2-) + ADP ⇌ ATP + Deoxyribose  (intracellular)
   Genes: BcerKBAB4_0579
   KEGG R02750

5. 2-deoxy-D-ribose 1-phosphate 1,5-phosphomutase, EC 5.4.2.7
   2-deoxy-alpha-D-ribose 1-phosphate(2-) ⇌ 2-deoxy-D-ribofuranose 5-phosphate(2-)  (intracellular)
   Genes: BcerKBAB4_3918 or MetaCyc_GHRU_4033_MONOMER
   KEGG R02749

6. Sedoheptulose-7-phosphate:D-glyceraldehyde-3-phosphate glycolaldehyde transferase, EC 2.2.1.1
   sedoheptulose 7-phosphate(2-) + D-glyceraldehyde 3-phosphate ⇌ D-xylulose 5-phosphate(2-) + D-ribose 5-phosphate  (intracellular)
   Genes: BcerKBAB4_3369 or MetaCyc_GHRU_3484_MONOMER
   KEGG R01641

7. ATP:D-ribose-5-phosphate diphosphotransferase, EC 2.7.6.1
   H(+) + AMP + 5-phosphoribosyl diphosphate ⇌ ATP + D-ribose 5-phosphate  (intracellular)
   Genes: BcerKBAB4_0045 or MetaCyc_GHRU_57_MONOMER
   KEGG R01049

8. D-Ribose 1,5-phosphomutase, EC 5.4.2.2, 5.4.2.7
   alpha-D-ribose 1-phosphate(2-) ⇌ D-ribose 5-phosphate  (intracellular)
   Genes: BcerKBAB4_3918 or BcerKBAB4_4741 or MetaCyc_GHRU_4033_MONOMER
   KEGG R01057

9. ATP:D-ribose 5-phosphotransferase, EC 2.7.1.15
   H(+) + ADP + D-ribose 5-phosphate ⇌ ATP + beta-D-ribose  (intracellular)
   Genes: BcerKBAB4_0579
   KEGG R01051

10. D-ribose-5-phosphate aldose-ketose-isomerase, EC 5.3.1.20, 5.3.1.6
   D-ribulose 5-phosphate(2-) ⇌ D-ribose 5-phosphate  (intracellular)
   Genes: BcerKBAB4_2596 or BcerKBAB4_5116 or MetaCyc_GHRU_5260_MONOMER or MetaCyc_GHRU_2711_MONOMER
   KEGG R01056

11. D-Ribulose-5-phosphate 3-epimerase, EC 5.1.3.1
   D-xylulose 5-phosphate(2-) ⇌ D-ribulose 5-phosphate(2-)  (intracellular)
   Genes: BcerKBAB4_3683 or MetaCyc_GHRU_3798_MONOMER
   KEGG R01529

12. 6-phospho-D-gluconate:NADP+ 2-oxidoreductase (decarboxylating), EC 1.1.1.-, 1.1.1.44
   CO(2) + D-ribulose 5-phosphate(2-) + NADPH ⇌ 6-phosphonatooxy-D-gluconate + NADP(+)  (intracellular)
   Genes: BcerKBAB4_2095 or BcerKBAB4_3104 or MetaCyc_GHRU_2211_MONOMER or MetaCyc_GHRU_3219_MONOMER or MetaCyc_GHRU_3986_MONOMER
   KEGG R01528

13. 6-Phospho-D-glucono-1,5-lactone lactonohydrolase, EC 3.1.1.31
   H2O + 6-O-phosphono-D-glucono-1,5-lactone ⇌ H(+) + 6-phosphonatooxy-D-gluconate  (intracellular)
   Genes: BcerKBAB4_3101 or BcerKBAB4_3511 or MetaCyc_GHRU_3216_MONOMER or MetaCyc_GHRU_3626_MONOMER
   KEGG R02035

14. ATP:D-Gluconate 6-phosphotransferase, EC 2.7.1.12
   H(+) + 6-phosphonatooxy-D-gluconate + ADP ⇌ ATP + D-gluconate  (intracellular)
   Genes: BcerKBAB4_2093 or BcerKBAB4_3102 or MetaCyc_GHRU_2209_MONOMER or MetaCyc_GHRU_3217_MONOMER
   KEGG R01737

15. D-gluconate:NADP+ 2-oxidoreductase, EC 1.1.1.215
   H(+) + 2-dehydro-D-gluconate + NADPH ⇌ D-gluconate + NADP(+)  (intracellular)
   Genes: BcerKBAB4_4725
   KEGG R01739

16. D-Gluconate:(acceptor) 2-oxidoreductase, EC 1.1.99.3
   H(+) + D-gluconate + FAD ⇌ H(+) + FADH2 + 2-dehydro-D-gluconate  (intracellular)
   Genes: BcerKBAB4_4725
   KEGG R01741

17. D-Glucono-1,5-lactone lactonohydrolase, EC 3.1.1.17
   H2O + D-glucono-1,5-lactone ⇌ H(+) + D-gluconate  (intracellular)
   KEGG R01519

18. D-glucose-6-phosphate:NADP+ 1-oxidoreductase, EC 1.1.1.49
   H(+) + 6-O-phosphono-D-glucono-1,5-lactone + NADPH ⇌ NADP(+) + beta-D-glucose 6-phosphate(2-)  (intracellular)
   Genes: BcerKBAB4_3105 or MetaCyc_GHRU_3220_MONOMER
   KEGG R00835, R02736

19. alpha-D-Glucose 6-phosphate ketol-isomerase, EC 5.1.3.15, 5.3.1.9
   alpha-D-glucose 6-phosphate(2-) ⇌ beta-D-glucose 6-phosphate(2-)  (intracellular)
   Genes: BcerKBAB4_4720
   KEGG R02739

20. beta-D-Glucose:NADP+ 1-oxoreductase, EC 1.1.1.119, 1.1.1.47
   H(+) + D-glucono-1,5-lactone + NADPH ⇌ beta-D-glucose + NADP(+)  (intracellular)
   Genes: BcerKBAB4_4547 or MetaCyc_GHRU_4665_MONOMER
   KEGG R01521

21. beta-D-Glucose:NAD+ 1-oxoreductase, EC 1.1.1.118, 1.1.1.47
   H(+) + NADH(2-) + D-glucono-1,5-lactone ⇌ beta-D-glucose + NAD(+)  (intracellular)
   Genes: BcerKBAB4_4547
   KEGG R01520

22. beta-D-Glucose:oxygen 1-oxidoreductase, EC 1.1.3.4, 1.1.3.5
   beta-D-glucose + dioxygen ⇌ hydrogen peroxide + D-glucono-1,5-lactone  (intracellular)
   Genes: BcerKBAB4_4547
   KEGG R01522

23. D-Fructose 6-phosphate:D-glyceraldehyde-3-phosphate glycolaldehyde transferase, EC 2.2.1.1
   D-xylulose 5-phosphate(2-) + D-erythrose 4-phosphate(2-) ⇌ D-glyceraldehyde 3-phosphate + beta-D-fructofuranose 6-phosphate(2-)  (intracellular)
   Genes: BcerKBAB4_3369 or MetaCyc_GHRU_3484_MONOMER
   KEGG R01067, R01830

24. sedoheptulose-7-phosphate:D-glyceraldehyde-3-phosphate glyceronetransferase, EC 2.2.1.2
   D-erythrose 4-phosphate(2-) + beta-D-fructofuranose 6-phosphate(2-) ⇌ sedoheptulose 7-phosphate(2-) + D-glyceraldehyde 3-phosphate  (intracellular)
   Genes: BcerKBAB4_0584 or BcerKBAB4_3103 or MetaCyc_GHRU_677_MONOMER or MetaCyc_GHRU_3218_MONOMER
   KEGG R01827, R08575

25. D-Xylulose 5-phosphate D-glyceraldehyde-3-phosphate-lyase (adding phosphate; acetyl-phosphate-forming), EC 4.1.2.22, 4.1.2.9
   H2O + acetyl phosphate(2-) + D-glyceraldehyde 3-phosphate ⇌ D-xylulose 5-phosphate(2-) + phosphate  (intracellular)
   KEGG R01621

26. ATP:D-fructose-6-phosphate 1-phosphotransferase, EC 2.7.1.11
   H(+) + D-fructofuranose 1,6-bisphosphate(4-) + ADP ⇌ ATP + beta-D-fructofuranose 6-phosphate(2-)  (intracellular)
   Genes: BcerKBAB4_4429 or BcerKBAB4_4783 or BcerKBAB4_5131 or MetaCyc_GHRU_4547_MONOMER
   KEGG R00756, R04779

27. D-Fructose-1,6-bisphosphate 1-phosphohydrolase, EC 3.1.3.11
   H2O + D-fructofuranose 1,6-bisphosphate(4-) ⇌ beta-D-fructofuranose 6-phosphate(2-) + phosphate  (intracellular)
   Genes: BcerKBAB4_4783 or BcerKBAB4_5131 or BcerKBAB4_4429 or MetaCyc_GHRU_4926_MONOMER or MetaCyc_GHRU_5275_MONOMER
   KEGG R00762, R04780

28. alpha-D-Glucose 6-phosphate ketol-isomerase, EC 5.3.1.9
   beta-D-fructofuranose 6-phosphate(2-) ⇌ alpha-D-glucose 6-phosphate(2-)  (intracellular)
   Genes: BcerKBAB4_4720 or MetaCyc_GHRU_4863_MONOMER
   KEGG R02740

29. ADP:D-fructose-6-phosphate 1-phosphotransferase, EC 2.7.1.146
   H(+) + AMP + D-fructofuranose 1,6-bisphosphate(4-) ⇌ ADP + beta-D-fructofuranose 6-phosphate(2-)  (intracellular)
   Genes: BcerKBAB4_4429 or BcerKBAB4_4783 or BcerKBAB4_5131
   KEGG R05805, R09084

30. ATP:2-dehydro-3-deoxy-D-gluconate 6-phosphotransferase, EC 2.7.1.45
   H(+) + 2-dehydro-3-deoxy-6-phosphonato-D-gluconate(3-) + ADP ⇌ ATP + 2-dehydro-3-deoxy-D-gluconate  (intracellular)
   Genes: BcerKBAB4_4686
   KEGG R01541

Genes: BcerKBAB4_5133, MetaCyc_GHRU_2891_MONOMER, MetaCyc_GHRU_5277_MONOMER, BcerKBAB4_4429, BcerKBAB4_4783, BcerKBAB4_5131, MetaCyc_GHRU_4547_MONOMER, MetaCyc_GHRU_4926_MONOMER, MetaCyc_GHRU_5275_MONOMER, BcerKBAB4_4720, MetaCyc_GHRU_4863_MONOMER, BcerKBAB4_0756, BcerKBAB4_0579, BcerKBAB4_3918, MetaCyc_GHRU_4033_MONOMER, BcerKBAB4_1752, MetaCyc_GHRU_1868_MONOMER, BcerKBAB4_0045, MetaCyc_GHRU_57_MONOMER, BcerKBAB4_4741, BcerKBAB4_3369, MetaCyc_GHRU_3484_MONOMER, BcerKBAB4_2596, BcerKBAB4_5116, MetaCyc_GHRU_5260_MONOMER, MetaCyc_GHRU_2711_MONOMER, BcerKBAB4_3683, MetaCyc_GHRU_3798_MONOMER, BcerKBAB4_2095, BcerKBAB4_3104, MetaCyc_GHRU_2211_MONOMER, MetaCyc_GHRU_3219_MONOMER, MetaCyc_GHRU_3986_MONOMER, BcerKBAB4_3101, BcerKBAB4_3511, MetaCyc_GHRU_3216_MONOMER, MetaCyc_GHRU_3626_MONOMER, BcerKBAB4_3105, MetaCyc_GHRU_3220_MONOMER, BcerKBAB4_4686, BcerKBAB4_2093, BcerKBAB4_3102, MetaCyc_GHRU_2209_MONOMER, MetaCyc_GHRU_3217_MONOMER, BcerKBAB4_4547, MetaCyc_GHRU_4665_MONOMER, BcerKBAB4_0584, BcerKBAB4_3103, MetaCyc_GHRU_677_MONOMER, MetaCyc_GHRU_3218_MONOMER, BcerKBAB4_4725